Cardiolipin Biosynthesis CL(14:0/20:3(11Z,14Z,17Z)/20:4(5Z,8Z,11Z,14Z)/16:0) (SMP0201978)

Organism: Homo sapiens
Category: Metabolite Pathway / Metabolic

Summary
Cardiolipin (CL) is an important component of the inner mitochondrial membrane where it constitutes about 20% of the total lipid composition. It is essential for the optimal function of numerous enzymes that are involved in mitochondrial energy metabolism (Wikipedia). Cardiolipin biosynthesis occurs mainly in the mitochondria, but there also exists an alternative synthesis route for CDP-diacylglycerol that takes place in the endoplasmic reticulum. This second route may supplement this pathway. All membrane-localized enzymes are coloured dark green in the image. First, dihydroxyacetone phosphate (or glycerone phosphate) from glycolysis is used by the cytosolic enzyme glycerol-3-phosphate dehydrogenase [NAD(+)] to synthesize sn-glycerol 3-phosphate. Second, the mitochondrial outer membrane enzyme glycerol-3-phosphate acyltransferase esterifies an acyl-group to the sn-1 position of sn-glycerol 3-phosphate to form 1-acyl-sn-glycerol 3-phosphate (lysophosphatidic acid or LPA). Third, the enzyme 1-acyl-sn-glycerol-3-phosphate acyltransferase converts LPA into phosphatidic acid (PA or 1,2-diacyl-sn-glycerol 3-phosphate) by esterifying an acyl-group to the sn-2 position of the glycerol backbone. PA is then transferred to the inner mitochondrial membrane to continue cardiolipin synthesis. Fourth, magnesium-dependent phosphatidate cytidylyltransferase catalyzes the conversion of PA into CDP-diacylglycerol. Fifth, CDP-diacylglycerol--glycerol-3-phosphate 3-phosphatidyltransferase synthesizes phosphatidylglycerophosphate (PGP). Sixth, phosphatidylglycerophosphatase and protein-tyrosine phosphatase dephosphorylates PGP to form phosphatidylglycerol (PG). Last, cardiolipin synthase catalyzes the synthesis of cardiolipin by transferring a phosphatidyl group from a second CDP-diacylglycerol to PG. It requires a divalent metal cation cofactor.

Reactions among these elements
1. Dihydroxyacetone phosphate + NADH => Glycerol 3-phosphate + NAD; enzyme: Glycerol-3-phosphate dehydrogenase [NAD(+)], cytoplasmic (GPD1)
2. Tetradecanoyl-CoA  + Glycerol 3-phosphate => Coenzyme A + LysoPA(14:0/0:0); enzyme: Glycerol-3-phosphate acyltransferase (GPAM), glycerol-3-phosphate acyltransferase

Proteins
Glycerol-3-phosphate dehydrogenase [NAD(+)], cytoplasmic (GPD1, P21695); 1-Acyl-sn-glycerol-3-phosphate acyltransferase epsilon (AGPAT5, Q9NUQ2); Phosphatidate cytidylyltransferase 2 (CDS2, O95674); CDP-diacylglycerol--glycerol-3-phosphate 3-phosphatidyltransferase, mitochondrial (PGS1, Q32NB8); Phosphatidylglycerophosphatase and protein-tyrosine phosphatase 1 (PTPMT1, Q8WUK0); Cardiolipin synthase (CRLS1, Q9UJA2); Glycerol-3-phosphate acyltransferase

Genes in the diagram
GPAM

Metabolites
CDP-DG(20:4(5Z,8Z,11Z,14Z)/16:0); Coenzyme A; Cytidine monophosphate; Cytidine triphosphate; Dihydroxyacetone phosphate; Eicosatrienoyl-CoA; Glycerol 3-phosphate; Hydrogen Ion; LysoPA(14:0/0:0); NAD; NADH; PG(16:0/16:0); Phosphate; Pyrophosphate; Tetradecanoyl-CoA ; Water

References
PMID 16678169, PMID 21173190, PMID 22409430, PMID 16460752, PMID 24549054, PMID 7772607, PMID 14702039, PMID 17974005